Eggerthella_lenta_DSM11863 (turnbaughlab/2022_Elenta_metabolicReconstructions): beta-Alanine metabolism
Organism: Eggerthella lenta
5 reactions and 8 genes.

reaction | equation | compartment | EC | gene rule | PMID
Aminobutyraldehyde Dehydrogenase | 4-Aminobutanal + H2O + NAD+ -> 4-Aminobutanoate + 2 H+ + NADH | cytosol | 1.2.1.-, 1.2.1.19, 1.2.1.3 | (Eggerthella_lenta_DSM11863.CDS.3034_CDS or Eggerthella_lenta_DSM11863.CDS.3034) or (Eggerthella_lenta_DSM11863.CDS.1428 or Eggerthella_lenta_DSM11863.CDS.1428_CDS) | -
4-Aminobutyraldehyde:nad[c]+ oxidoreductase | 4-Aminobutanal + H2O + NADP+ <-> 4-Aminobutanoate + 2 H+ + NADPH | cytosol | - | Eggerthella_lenta_DSM11863.CDS.3034_CDS or Eggerthella_lenta_DSM11863.CDS.3034 | -
Aspartate 1-Decarboxylase | L-aspartate + H+ -> beta-alanine + CO2 | cytosol | 4.1.1.11, 4.1.1.15 | Eggerthella_lenta_DSM11863.CDS.3198 or Eggerthella_lenta_DSM11863.CDS.3198_CDS | -
beta-Alanyl-CoA cmmonia-lyase | beta-Alanyl-CoA <-> H+ + Ammonium + acryloyl-CoA(4-) | cytosol | - | Eggerthella_lenta_DSM11863.CDS.3105_CDS or Eggerthella_lenta_DSM11863.CDS.3105 | -
Beta-Aminopropion Aldehyde:NAD+ Oxidoreductase | beta-Aminopropion aldehyde + H2O + NAD+ -> beta-alanine + 2 H+ + NADH | cytosol | - | Eggerthella_lenta_DSM11863.CDS.3034_CDS or Eggerthella_lenta_DSM11863.CDS.3034 | -